Path2Models BMID000000142213: Pyrimidine metabolism
Organism: Natrinema pellirubrum (strain DSM 15624 / JCM 10476 / NCIMB 786)
40 reactions and 49 genes.
The model assigns no subsystems; reactions are grouped by the KEGG pathway of their KEGG reaction, so a group may be only a fragment of its pathway. Arrows are two-way because the pipeline did not curate directions.

reaction | equation | compartment | EC | gene rule | PMID
ATP:UMP phosphotransferase | UDP + ADP <=> ATP + UMP(2-) | intracellular | 2.7.4.14, 2.7.4.22, 2.7.4.25, 2.7.4.4 | pyrH or cmk or cmk | -
UMP:diphosphate phospho-alpha-D-ribosyltransferase | uracil + 5-phosphoribosyl diphosphate <=> diphosphate(3-) + UMP(2-) | intracellular | 2.4.2.9 | upp | -
Orotidine-5'-phosphate:diphosphate phospho-alpha-D-ribosyl-transferase | orotate + 5-phosphoribosyl diphosphate <=> diphosphate(3-) + orotidine 5'-phosphate(3-) | intracellular | 2.4.2.10 | pyrE or gfcR | -
orotidine-5'-phosphate carboxy-lyase (UMP-forming) | H(+) + orotidine 5'-phosphate(3-) <=> CO(2) + UMP(2-) | intracellular | 4.1.1.23 | pyrF | -
Uridine 5'-monophosphate phosphohydrolase | H2O + UMP(2-) <=> uridine + phosphate | intracellular | 3.1.3.1, 3.1.3.2, 3.1.3.25, 3.1.3.31, 3.1.3.5, 3.1.4.16 | surE or surE | -
Uridine:phosphate alpha-D-ribosyltransferase | uridine + phosphate <=> uracil + alpha-D-ribose 1-phosphate(2-) | intracellular | 2.4.2.2, 2.4.2.3 | NATPE_RS05880 or NATPE_RS16480 | -
Cytidine aminohydrolase | H(+) + H2O + cytidine <=> NH4(+) + uridine | intracellular | 3.5.4.5 | cdd | -
CTP aminohydrolase | H(+) + H2O + CTP(3-) <=> UTP (3-) + NH4(+) | intracellular | 3.5.4.13 | dcd | -
UTP:ammonia ligase (ADP-forming) | 2 H(+) + CTP(3-) + ADP + phosphate <=> UTP (3-) + NH4(+) + ATP | intracellular | 6.3.4.2 | pyrG | -
dCTP aminohydrolase | H(+) + H2O + dCTP(3-) <=> NH4(+) + dUTP(3-) | intracellular | 3.5.4.13, 3.5.4.14 | dcd | -
dUTP nucleotidohydrolase | H2O + dUTP(3-) <=> H(+) + diphosphate(3-) + dUMP | intracellular | 3.6.1.19, 3.6.1.23 | NATPE_RS02510 or NATPE_RS03305 | -
ATP:dUMP phosphotransferase | dUDP + ADP <=> dUMP + ATP | intracellular | 2.7.4.14, 2.7.4.22, 2.7.4.25, 2.7.4.4, 2.7.4.9, 2.7.4.- | tmk | -
5,10-Methylenetetrahydrofolate:dUMP C-methyltransferase | (6R)-5,10-methylenetetrahydrofolate + dUMP <=> dTMP + dihydrofolate(2-) | intracellular | 2.1.1.45 | thyA | -
ATP:dTMP phosphotransferase | dTDP + ADP <=> dTMP + ATP | intracellular | 2.7.4.12, 2.7.4.9 | tmk | -
Thymidylate 5'-phosphohydrolase | H2O + dTMP <=> thymidine + phosphate | intracellular | 3.1.3.35, 3.1.3.5 | surE or surE | -
UTP:RNA uridylyltransferase | diphosphate(3-) + A 3'-phosphopolynucleotide <=> UTP (3-) + A 3'-phosphopolynucleotide | intracellular | 2.7.7.48, 2.7.7.52, 2.7.7.6 | NATPE_RS02660 or spt4 or NATPE_RS06820 or NATPE_RS08035 or NATPE_RS08060 or NATPE_RS08065 or NATPE_RS10985 or NATPE_RS13970 or rpoA2 or NATPE_RS17180 or rpoB or NATPE_RS17190 or NATPE_RS17195 or NATPE_RS09670 or NATPE_RS15270 | -
CTP:RNA cytidylyltransferase (DNA-directed) | A 3'-phosphopolynucleotide + CTP(3-) <=> diphosphate(3-) + A 3'-phosphopolynucleotide | intracellular | 2.7.7.48, 2.7.7.6 | NATPE_RS02660 or spt4 or NATPE_RS06820 or NATPE_RS08035 or NATPE_RS08060 or NATPE_RS08065 or NATPE_RS10985 or NATPE_RS13970 or rpoA2 or NATPE_RS17180 or rpoB or NATPE_RS17190 or NATPE_RS17195 or NATPE_RS09670 or NATPE_RS15270 | -
Deoxycytidine triphosphate:DNA deoxynucleotidyltransferase (DNA-directed) | diphosphate(3-) + DNA <=> dCTP(3-) + DNA | intracellular | 2.7.7.7 | NATPE_RS00020 or priL or NATPE_RS13090 or NATPE_RS18040 or NATPE_RS20890 | -
ATP:dCDP phosphotransferase | H(+) + ATP + dCDP <=> dCTP(3-) + ADP | intracellular | 2.7.4.6 | ndk | -
deoxythymidine triphosphate:DNA deoxynucleotidyltransferase (DNA-directed) | diphosphate(3-) + DNA <=> dTTP(3-) + DNA | intracellular | 2.7.7.7 | NATPE_RS00020 or priL or NATPE_RS13090 or NATPE_RS18040 or NATPE_RS20890 | -
ATP:dTDP phosphotransferase | H(+) + dTDP + ATP <=> dTTP(3-) + ADP | intracellular | 2.7.4.6 | ndk | -
Uridine triphosphate pyrophosphohydrolase | H(+) + diphosphate(3-) + UMP(2-) <=> UTP (3-) + H2O | intracellular | 3.1.3.31, 3.1.4.1, 3.6.1.19, 3.6.1.23, 3.6.1.8, 3.6.1.9 | NATPE_RS03305 | -
ATP:UDP phosphotransferase | H(+) + UDP + ATP <=> UTP (3-) + ADP | intracellular | 2.7.4.6 | ndk | -
UTP:L-glutamine amido-ligase (ADP-forming) | 2 H(+) + CTP(3-) + ADP + L-glutamate + phosphate <=> UTP (3-) + H2O + ATP + L-glutamine zwitterion | intracellular | 6.3.4.2 | pyrG | -
hydrogen-carbonate:L-glutamine amido-ligase (ADP-forming, carbamate-phosphorylating) | H2O + 2 ATP + L-glutamine zwitterion + bicarbonate <=> 2 H(+) + carbamoyl phosphate(2-) + 2 ADP + L-glutamate + phosphate | intracellular | 6.3.5.5 | carB or carA | -
carbamoyl-phosphate:L-aspartate carbamoyltransferase | H(+) + N-carbamoyl-L-aspartate(2-) + phosphate <=> carbamoyl phosphate(2-) + L-aspartate(1-) | intracellular | 2.1.3.2 | pyrI or pyrB | -
ATP:dUDP phosphotransferase | H(+) + ATP + dUDP <=> dUTP(3-) + ADP | intracellular | 2.7.4.6 | ndk | -
Deoxycytidine aminohydrolase | H(+) + H2O + 2'-deoxycytidine <=> NH4(+) + 2'-deoxyuridine | intracellular | 3.5.4.14, 3.5.4.5 | cdd | -
(S)-dihydroorotate:fumarate oxidoreductase | orotate + succinate(2-) <=> (S)-dihydroorotate + fumarate(2-) | intracellular | 1.3.98.1 | NATPE_RS06415 | -
(S)-dihydroorotate:quinone oxidoreductase | orotate + a quinol <=> a quinone + (S)-dihydroorotate | intracellular | 1.3.5.2 | NATPE_RS06415 | -
(S)-dihydroorotate:NAD+ oxidoreductase | H(+) + NADH(2-) + orotate <=> (S)-dihydroorotate + NAD(+) | intracellular | 1.3.1.14, 1.3.3.2, 1.3.99.11 | NATPE_RS06415 | -
ATP:CDP phosphotransferase | H(+) + CDP + ATP <=> CTP(3-) + ADP | intracellular | 2.7.4.3, 2.7.4.6 | ndk | -
ATP:CMP phosphotransferase | CDP + ADP <=> ATP + CMP | intracellular | 2.7.4.14, 2.7.4.25, 2.7.4.3 | cmk or cmk | -
Cytidine-5'-monophosphate phosphohydrolase | H2O + CMP <=> cytidine + phosphate | intracellular | 3.1.3.1, 3.1.3.2, 3.1.3.5 | surE or surE | -
2'-Deoxyuridine 5'-diphosphate:oxidized-thioredoxin 2'-oxidoreductase | thioredoxin + UDP <=> thioredoxin disulfide + H2O + dUDP | intracellular | 1.17.4.1 | NATPE_RS03100 or NATPE_RS05530 or NATPE_RS05665 or NATPE_RS16765 | -
NADPH:oxidized-thioredoxin oxidoreductase | H(+) + thioredoxin disulfide + NADPH <=> thioredoxin + NADP(+) | intracellular | 1.6.4.5, 1.8.1.9 | NATPE_RS04145 or NATPE_RS05770 or NATPE_RS07005 | -
2'-Deoxycytidine diphosphate:oxidized-thioredoxin 2'-oxidoreductase | thioredoxin + CDP <=> thioredoxin disulfide + H2O + dCDP | intracellular | 1.17.4.1 | NATPE_RS03100 or NATPE_RS05530 or NATPE_RS05665 or NATPE_RS16765 | -
ATP:dCMP phosphotransferase | dCDP + ADP <=> dCMP(2-) + ATP | intracellular | 2.7.4.14, 2.7.4.25, 2.7.4.- | cmk or cmk | -
2'-Deoxycytidine 5'-monophosphate phosphohydrolase | H2O + dCMP(2-) <=> 2'-deoxycytidine + phosphate | intracellular | 3.1.3.-, 3.1.3.5 | surE or surE | -
dCDP nucleotidohydrolase | H2O + dCDP <=> H(+) + dCMP(2-) + phosphate | intracellular | 3.6.1.12, 3.6.1.15, 3.6.1.19, 3.6.1.6, 3.6.1.9 | cmk or cmk | -

Genes: NATPE_RS03100, NATPE_RS05530, NATPE_RS05665, NATPE_RS16765, pyrH, cmk, carB, carA, pyrI, pyrB, NATPE_RS06415, pyrE, gfcR, NATPE_RS02660, spt4, NATPE_RS06820, NATPE_RS08035, NATPE_RS08060, NATPE_RS08065, NATPE_RS10985, NATPE_RS13970, rpoA2, NATPE_RS17180, rpoB, NATPE_RS17190, NATPE_RS17195, NATPE_RS09670, NATPE_RS15270, ndk, dcd, pyrG, upp, surE, NATPE_RS05880, NATPE_RS16480, cdd, NATPE_RS04145, NATPE_RS05770, NATPE_RS07005, NATPE_RS00020, priL, NATPE_RS13090, NATPE_RS18040, NATPE_RS20890, NATPE_RS02510, NATPE_RS03305, tmk, thyA, pyrF